Squalene and cholesterol synthesis in an organism or community that the file does not name
Subsystem of Skeletal Muscle ['T3(81448)'] (ACabbia/tissueModels-distance), a genome-scale metabolic model of an organism or community that the file does not name. It holds 4 reactions and 4 genes.
The model file names no subsystems; reactions are grouped by the subsystem or pathway that their identifiers have in BiGG, VMH, KEGG or MetaCyc, so a group may be only a fragment of its pathway.

1. Desmosterol reductase
   desmosterol + H+ + NADPH(4-) => cholesterol + NADP(3-)  (endoplasmic reticulum)
   Genes: HGNC:2859

2. mevalonate kinase (atp) cytosol
   ATP(4-) + (R)-mevalonate => (R)-5-phosphonatomevalonate(3-) + ADP(3-) + H+  (cytoplasm)
   Genes: HGNC:7530

3. phosphomevalonate kinase, cytosol
   (R)-5-phosphonatomevalonate(3-) + ATP(4-) => (R)-5-diphosphomevalonic acid + ADP(3-)  (cytoplasm)
   Genes: HGNC:9141

4. diphosphomevalonate decarboxylase, cytosol
   (R)-5-diphosphomevalonic acid + ATP(4-) => ADP(3-) + CO2 + isopentenyl diphosphate(3-) + phosphate  (cytoplasm)
   Genes: HGNC:7529